NAD metabolism in Fusobacterium sp 4 8
Subsystem of AGORA2 Fusobacterium sp 4 8, a genome-scale metabolic model of Fusobacterium sp 4 8, version 2.01. It holds 12 reactions and 10 genes.

1. L-aspartate oxidase, EC 1.4.3.16
   L-aspartate + Water + O2 -> Hydrogen peroxide + Ammonium + Oxaloacetate  (cytosol)
   Genes: 469607.5.peg.2131

2. L-aspartate oxidase, EC 1.4.3.16
   L-aspartate + O2 -> Hydrogen peroxide + proton + Iminoaspartate  (cytosol)
   Genes: 469607.3.2130.peg

3. quinolinate synthase, EC 4.1.99.-
   Dihydroxyacetone phosphate + Iminoaspartate -> 2 Water + hydrogenphosphate + quinolinate(2-)  (cytosol)
   Genes: 469607.3.2131.peg

4. Nicotinate-Nucleotide Diphosphorylase (Carboxylating), EC 2.4.2.19
   2 proton + 5-Phospho-alpha-D-ribose 1-diphosphate + quinolinate(2-) -> Carbon dioxide + Nicotinate D-ribonucleotide + Diphosphate  (cytosol)
   Genes: 469607.3.2129.peg

5. Nicotinate-Nucleotide Adenylyltransferase, EC 2.7.7.1, 2.7.7.18
   ATP + proton + Nicotinate D-ribonucleotide -> Deamino-NAD+ + Diphosphate  (cytosol)
   Genes: 469607.3.1308_4.peg

6. NAD synthase (nh3), EC 6.3.1.5, 6.3.5.1
   ATP + Deamino-NAD+ + Ammonium -> AMP + proton + Nicotinamide adenine dinucleotide + Diphosphate  (cytosol)
   Genes: 469607.3.836.peg

7. Nicotinate-nucleotide dimethylbenzimidazole phosphoribosyltransferase, EC 2.4.2.21
   5,6-Dimethylbenzimidazole + Nicotinate D-ribonucleotide -> N1-(5-Phospho-alpha-D-ribosyl)-5,6-dimethylbenzimidazole + proton + Nicotinate  (cytosol)
   Genes: 469607.5.peg.1120

8. NAPRTase, EC 2.4.2.11
   proton + Nicotinate + 5-Phospho-alpha-D-ribose 1-diphosphate -> Nicotinate D-ribonucleotide + Diphosphate  (cytosol)
   Genes: 469607.5.peg.590

9. nucleotide phosphatase, EC 2.4.2.1
   proton + Nicotinate + alpha-D-Ribose 1-phosphate <-> Nicotinate D-ribonucleoside + hydrogenphosphate  (cytosol)
   Genes: 469607.5.peg.511

10. NAD Kinase, EC 2.7.1.23
   ATP + Nicotinamide adenine dinucleotide -> ADP + proton + Nicotinamide adenine dinucleotide phosphate  (cytosol)
   Genes: 469607.5.peg.1610

11. NAD kinase (dTTP), EC 2.7.1.23
   dTTP + Nicotinamide adenine dinucleotide -> dTDP + proton + Nicotinamide adenine dinucleotide phosphate  (cytosol)
   Genes: 469607.5.peg.1610

12. Purine-Nucleoside Phosphorylase, EC 2.4.2.-, 2.4.2.1
   hydrogenphosphate + N-Ribosylnicotinamide <-> proton + Nicotinamide + alpha-D-Ribose 1-phosphate  (cytosol)
   Genes: 469607.5.peg.511